Model Exported from COBRA Toolbox (emilpaulitz/PCM): genome-scale metabolic model of Arabidopsis thaliana
File Hevea_brasiliensis.pcm.v2.xml in the GitHub repository emilpaulitz/PCM.

The model has 1206 reactions, 957 metabolites and 918 genes. Metabolites by compartment: chloroplast 646, cytosol 105, chloroplastMembrane 97, plastoglobuli 96, outerChloroplastEnvelopeMembrane 12, thylakoidLumen 1.

Subsystems (reactions, genes):
- SLIME pseudo reaction: 210, 0
- transport: 113, 6
- export: 80, 0
- Reactions with no subsystem: 62, 53
- Nucleotide metabolism: 45, 44
- fatty acid synthesis: 39, 20
- import: 38, 0
- 2-Oxocarboxylic acid metabolism: 34, 46
- Purine metabolism: 32, 44
- Pyrimidine metabolism: 32, 156
- Carotenoid metabolism: 30, 8
- exchange: 26, 0
- Cysteine and methionine metabolism: 24, 25
- porphyrin and chlorophyll metabolism: 22, 26
- Alanine, aspartate and glutamate metabolism: 21, 30
- Aminoacyl-tRNA biosynthesis: 21, 15
- Pyruvate metabolism: 20, 16
- Calvin-Benson cycle: 20, 37
- Arginine and proline metabolism: 20, 21
- Glycine, serine and threonine metabolism: 19, 25
- terpenoid backbone biosynthesis: 19, 40
- Valine, leucine and isoleucine biosynthesis: 18, 25
- Ubiquinone and other terpenoid-quinone biosynthesis: 18, 14
- galactolipid synthesis, prokaryotic pathway: 16, 4
- pseudo reaction: 15, 1
- Thiamine metabolism: 15, 9
- Glycolysis / Gluconeogenesis: 14, 33
- Starch and sucrose metabolism: 14, 28
- Phenylalanine, tyrosine and tryptophan biosynthesis: 13, 24
- Selenocompound metabolism: 13, 9
- Nicotinate and nicotinamide metabolism: 12, 42
- Riboflavin metabolism: 11, 2
- MetaCyc:Calvin-Benson-Bassham cycle: 11, 31
- Phylloquinone biosynthesis: 11, 4
- Glyoxylate and dicarboxylate metabolism: 10, 13
- MetaCyc:gluconeogenesis I: 10, 22
- MetaCyc:glycolysis I (from glucose 6-phosphate): 10, 24
- MetaCyc:glycolysis II (from fructose 6-phosphate): 10, 24
- Pentose phosphate pathway: 10, 8
- Histidine metabolism: 10, 5
- MetaCyc:L-histidine biosynthesis: 10, 5
- MetaCyc:glycolysis IV: 9, 22
- Fructose and mannose metabolism: 9, 23
- galactolipid synthesis, eukaryotic pathway: 9, 3
- Vitamin B6 metabolism: 9, 3
- Nitrogen metabolism: 8, 6
- Water-water cycle: 8, 50
- Glutathione metabolism: 8, 9
- Lysine biosynthesis: 8, 6
- MetaCyc:Rubisco shunt: 8, 17
- MetaCyc:methylerythritol phosphate pathway II: 8, 7
- MetaCyc:vitamin E biosynthesis (tocopherols): 8, 5
- Strigol biosynthesis: 8, 4
- Lightreactions: 7, 65
- MetaCyc:L-citrulline biosynthesis: 7, 7
- MetaCyc:L-lysine biosynthesis VI: 7, 14
- Sulfur metabolism: 7, 5
- photorespiration: 7, 15
- MetaCyc:L-arginine biosynthesis II (acetyl cycle): 7, 13
- Pantothenate and CoA biosynthesis: 7, 9
- Shikimate Pathway: 7, 5
- MetaCyc:pyridoxal 5'-phosphate salvage II (plants): 7, 2
- MetaCyc:2-carboxy-1,4-naphthoquinol biosynthesis: 7, 6
- MetaCyc:serotonin and melatonin biosynthesis II: 7, 2
- MetaCyc:NAD de novo biosynthesis I: 6, 5
- MetaCyc:sucrose biosynthesis I (from photosynthesis): 6, 23
- Oxidative phosphate pentose cycle: 6, 9
- MetaCyc:L-leucine biosynthesis: 6, 9
- MetaCyc:methylerythritol phosphate pathway I: 6, 6
- lipid remodeling, cold stress: 6, 0
- terpenoid backbone biosynthesis, MEP/DOXP pathway: 6, 7
- THF biosynthesis: 6, 7
- cytokinin biosynthesis: 6, 1
- MetaCyc:pyridoxal 5'-phosphate salvage I: 6, 2
- MetaCyc:1,4-dihydroxy-2-naphthoate biosynthesis II (plants): 6, 5
- MetaCyc:vitamin E biosynthesis (tocotrienols): 6, 4
- Diterpenoid biosynthesis: 6, 6
- Galactose metabolism: 6, 6
- MetaCyc:L-valine biosynthesis: 5, 7
- MetaCyc:L-Ndelta-acetylornithine biosynthesis: 5, 4
- MetaCyc:TCA cycle variation V (plant): 5, 9
- MetaCyc:flavin biosynthesis I (bacteria and plants): 5, 1
- MetaCyc:L-tryptophan biosynthesis: 5, 12
- MetaCyc:urea cycle: 5, 5
- MetaCyc:chorismate biosynthesis from 3-dehydroquinate: 5, 1
- ABA precursors: 5, 3
- IMP synthesis: 5, 4
- starch synthesis: 5, 15
- glycerolipid metabolism: 5, 8
- MetaCyc:NAD salvage (plants): 5, 36
- Plastoquinone biosynthesis: 5, 10
- MetaCyc:pyrimidine deoxyribonucleotides de novo biosynthesis I: 5, 3
- MetaCyc:pyrimidine deoxyribonucleotides de novo biosynthesis II: 5, 3
- Porphyrin metabolism: 5, 10
- chlorophyll degradation: 5, 3
- MetaCyc:nitrogen remobilization from senescing leaves: 4, 5
- MetaCyc:pyrimidine ribonucleotides interconversion: 4, 5
- MetaCyc:guanosine ribonucleotides de novo biosynthesis: 4, 12
- MetaCyc:TCA cycle II (plants and fungi): 4, 9
- MetaCyc:pentose phosphate pathway (oxidative branch) I: 4, 7
- glycerophospholipid metabolism: 4, 7
- Inositol phosphate metabolism: 4, 5
- MetaCyc:5-aminoimidazole ribonucleotide biosynthesis I: 4, 3
- MetaCyc:L-arginine biosynthesis I (via L-ornithine): 4, 4
- MetaCyc:inosine-5'-phosphate biosynthesis II: 4, 1
- MetaCyc:photorespiration I: 4, 7
- MetaCyc:photorespiration III: 4, 7
- MetaCyc:tetrapyrrole biosynthesis I (from glutamate): 4, 3
- MetaCyc:L-methionine biosynthesis II: 4, 6
- MetaCyc:D-galactose degradation I (Leloir pathway): 4, 6
- MetaCyc:stachyose degradation: 4, 6
- Butanoate metabolism: 4, 12
- C5-Branched dibasic acid metabolism: 4, 12
- MetaCyc:thiamine diphosphate biosynthesis IV (eukaryotes): 4, 2
- MetaCyc:NAD salvage pathway V (PNC V cycle): 4, 35
- MetaCyc:Inorganic Nitrogen Assimilation: 3, 6
- MetaCyc:adenosine ribonucleotides de novo biosynthesis: 3, 1
- MetaCyc:L-ornithine biosynthesis II: 3, 3
- MetaCyc:L-proline biosynthesis I (from L-glutamate): 3, 0
- MetaCyc:reactive oxygen species degradation: 3, 5
- MetaCyc:L-tyrosine biosynthesis II: 3, 3
- MetaCyc:gamma-glutamyl cycle (plant pathway): 3, 4
- Propanoate metabolism: 3, 3
- MetaCyc:pentose phosphate pathway (non-oxidative branch) I: 3, 4
- Glucosinolate biosynthesis: 3, 3
- Valine, leucine and isoleucine degradation: 3, 3
- MetaCyc:homocysteine and cysteine interconversion: 3, 6
- MetaCyc:ornithine-citrulline shuttle: 3, 9
- MetaCyc:L-phenylalanine biosynthesis II: 3, 6
- MetaCyc:L-isoleucine biosynthesis I (from threonine): 3, 4
- MetaCyc:L-ornithine biosynthesis I: 3, 6
- MetaCyc:3,8-divinyl-chlorophyllide a biosynthesis I (aerobic, light-dependent): 3, 4
- MetaCyc:heme b biosynthesis I (aerobic): 3, 4
- MetaCyc:L-arginine degradation VI (arginase 2 pathway): 3, 4
- MetaCyc:S-adenosyl-L-methionine salvage II: 3, 8
- MetaCyc:sucrose biosynthesis II: 3, 13
- MetaCyc:D-galactose detoxification: 3, 6
- lysine synthesis: 3, 10
- diacylglycerol synthesis, chloroplast: 3, 0
- MetaCyc:NAD(P)/NADPH interconversion: 3, 8
- MetaCyc:trans-zeatin biosynthesis: 3, 1
- MetaCyc:pyrimidine ribonucleosides salvage I: 3, 4
- MetaCyc:pyrimidine deoxyribonucleotide phosphorylation: 3, 3
- MetaCyc:phytyl diphosphate biosynthesis: 3, 10
- MetaCyc:phylloquinol biosynthesis: 3, 3
- Biosynthesis of various nucleotide sugars: 3, 4
- MetaCyc:GDP-mannose biosynthesis: 3, 7
- MetaCyc:thiazole component of thiamine diphosphate biosynthesis III: 3, 1
- MetaCyc:uracil degradation I (reductive): 3, 1
- Cyanoamino acid metabolism: 3, 10
- MetaCyc:L-glutamate degradation IV: 3, 12
- HCN detoxification: 3, 6
- MetaCyc:5-deoxystrigol biosynthesis: 3, 3
- 5'-Deoxyadenosine salvage: 3, 1
- MetaCyc:ammonia assimilation cycle II: 2, 6
- MetaCyc:glutamate-glutamine shuttle: 2, 6
- MetaCyc:ammonia assimilation cycle I: 2, 6
- MetaCyc:glutathione-peroxide redox reactions: 2, 1
- MetaCyc:UTP and CTP de novo biosynthesis: 2, 4
- MetaCyc:ethanol degradation II: 2, 2
- MetaCyc:L-alanine degradation II (to D-lactate): 2, 2
- MetaCyc:superoxide radicals degradation: 2, 4
- MetaCyc:glyoxylate cycle: 2, 3
- MetaCyc:L-homoserine biosynthesis: 2, 3
- MetaCyc:CMP phosphorylation: 2, 4
- MetaCyc:glutathione biosynthesis: 2, 2
- MetaCyc:purine deoxyribonucleosides salvage: 2, 6
- MetaCyc:L-citrulline degradation: 2, 4
- MetaCyc:UMP biosynthesis I: 2, 4
- MetaCyc:L-threonine biosynthesis: 2, 2
- MetaCyc:L-serine biosynthesis I: 2, 4
- MetaCyc:3-dehydroquinate biosynthesis I: 2, 4
- MetaCyc:L-proline biosynthesis III (from L-ornithine): 2, 3
- MetaCyc:seleno-amino acid biosynthesis (plants): 2, 2
- MetaCyc:beta-carotene biosynthesis: 2, 0
- MetaCyc:neoxanthin biosynthesis: 2, 2
- MetaCyc:zeaxanthin biosynthesis: 2, 2
- MetaCyc:assimilatory sulfate reduction II: 2, 4
- sulfur assimilation: 2, 4
- MetaCyc:assimilatory sulfate reduction IV: 2, 6
- MetaCyc:sulfate activation for sulfonation: 2, 6
- THF recycling: 2, 3
- MetaCyc:glucose and glucose-1-phosphate degradation: 2, 4
- MetaCyc:starch biosynthesis: 2, 12
- NAD synthesis: 2, 0
- pyruvate decarboxylation: 2, 4
- starch degradation: 2, 0
- lysophosphatidic acid synthesis, chloroplast: 2, 0
- phosphatidic acid synthesis, chloroplast: 2, 0
- phosphatidylglycerol synthesis, chloroplast: 2, 3
- sulfolipid synthesis, prokaryotic pathway: 2, 5
- sulfolipid synthesis, eukaryotic pathway: 2, 5
- MetaCyc:trans, trans-farnesyl diphosphate biosynthesis: 2, 5
- MetaCyc:alpha-carotene biosynthesis: 2, 0
- MetaCyc:4-aminobenzoate biosynthesis I: 2, 7
- MetaCyc:tetrahydrofolate biosynthesis II: 2, 7
- MetaCyc:L-tyrosine degradation I: 2, 6
- MetaCyc:pyrimidine salvage pathway: 2, 3
- MetaCyc:myo-inositol biosynthesis: 2, 2
- MetaCyc:hydroxymethylpyrimidine salvage: 2, 2
- MetaCyc:4-amino-2-methyl-5-diphosphomethylpyrimidine biosynthesis I: 2, 2
- MetaCyc:trans-lycopene biosynthesis II (oxygenic phototrophs and green sulfur bacteria): 2, 2
- MetaCyc:L-arginine degradation I (arginase pathway): 2, 4
- Salicylic acid biosynthesis: 2, 2
- MetaCyc:trehalose biosynthesis I: 2, 14
- MetaCyc:putrescine biosynthesis I: 2, 3
- MetaCyc:1D-myo-inositol hexakisphosphate biosynthesis III (Spirodela polyrrhiza): 2, 0
- MetaCyc:pyrimidine deoxyribonucleosides salvage: 2, 2
- Ascorbate and aldarate metabolism: 2, 1
- MetaCyc:phytochromobilin biosynthesis: 2, 4
- Monoterpenoid biosynthesis: 2, 2
- MetaCyc:ent-kaurene biosynthesis I: 2, 2
- MetaCyc:D-serine degradation: 2, 1
- MetaCyc:L-methionine degradation I (to L-homocysteine): 2, 4
- MetaCyc:UTP and CTP dephosphorylation I: 2, 3
- MetaCyc:adenosine nucleotides degradation I: 2, 4
- MetaCyc:pseudouridine degradation: 2, 9
- MetaCyc:4-aminobutanoate degradation I: 2, 5
- MetaCyc:cyanide detoxification I: 2, 6
- MetaCyc:L-glutamate biosynthesis V: 1, 1
- MetaCyc:L-glutamate biosynthesis IV: 1, 1
- MetaCyc:L-glutamine degradation I: 1, 1
- MetaCyc:L-alanine biosynthesis II: 1, 1
- MetaCyc:L-alanine degradation III: 1, 1
- MetaCyc:malate-oxaloacetate shuttle II: 1, 1
- MetaCyc:glycerol-3-phosphate shuttle: 1, 2
- MetaCyc:L-cysteine biosynthesis I: 1, 1
- MetaCyc:beta-alanine biosynthesis II: 1, 1
- MetaCyc:L-leucine degradation I: 1, 3
- MetaCyc:mevalonate pathway I (eukaryotes and bacteria): 1, 0
- MetaCyc:adenosine deoxyribonucleotides de novo biosynthesis I: 1, 3
- MetaCyc:photosynthesis light reactions I (plastocyanin): 1, 2
- MetaCyc:L-valine degradation I: 1, 3
- MetaCyc:L-phenylalanine biosynthesis III (cytosolic, plants): 1, 2
- Fatty acid metabolism: 1, 0
- MetaCyc:L-isoleucine degradation I: 1, 3
- MetaCyc:gallate biosynthesis: 1, 0
- MetaCyc:L-proline degradation I: 1, 0
- MetaCyc:violaxanthin, antheraxanthin and zeaxanthin interconversion: 1, 0
- MetaCyc:abscisic acid biosynthesis: 1, 1
- MetaCyc:ascorbate glutathione cycle: 1, 1
- MetaCyc:CO2 fixation into oxaloacetate (anaplerotic): 1, 0
- MetaCyc:cyanate degradation: 1, 0
- UMP synthesis: 1, 2
- MetaCyc:L-glutamine biosynthesis I: 1, 5
- glutamine synthesis: 1, 5
- MetaCyc:nitrate reduction II (assimilatory): 1, 1
- nitrate assimilation: 1, 1
- MetaCyc:GDP-alpha-D-glucose biosynthesis: 1, 4
- MetaCyc:UDP-alpha-D-glucose biosynthesis: 1, 4
- MetaCyc:dTDP-beta-L-rhamnose biosynthesis: 1, 4
- MetaCyc:sucrose degradation II (sucrose synthase): 1, 4
- pyrophosphate recycling: 1, 0
- PRPP synthesis: 1, 3
- MetaCyc:UDP-alpha-D-galactose biosynthesis: 1, 0
- UDP-galactose synthesis: 1, 0
- CDP-diacylglycerol synthesis, chloroplast: 1, 0
- phosphatidylglycerophosphate synthesis, chloroplast: 1, 2
- MetaCyc:sulfoquinovosyl diacylglycerol biosynthesis: 1, 1
- lipid remodeling, heat shock stress: 1, 0
- MetaCyc:jasmonic acid biosynthesis: 1, 2
- oxylipin metabolism: 1, 2
- MetaCyc:geranyl diphosphate biosynthesis: 1, 1
- MetaCyc:polyisoprenoid biosynthesis: 1, 4
- MetaCyc:geranylgeranyl diphosphate biosynthesis: 1, 11
- MetaCyc:plaunotol biosynthesis: 1, 11
- Redox cofactors: 1, 0
- MetaCyc:lutein biosynthesis: 1, 0
- MetaCyc:L-asparagine biosynthesis I: 1, 0
- MetaCyc:adenine and adenosine salvage II: 1, 1
- MetaCyc:S-methyl-5-thio-alpha-D-ribose 1-phosphate degradation I: 1, 1
- MetaCyc:3-(4-hydroxyphenyl)pyruvate biosynthesis: 1, 5
- MetaCyc:gamma-glutamyl cycle: 1, 2
- MetaCyc:glutathione degradation: 1, 2
- MetaCyc:guanosine deoxyribonucleotides de novo biosynthesis I: 1, 3
- MetaCyc:methylglyoxal degradation I: 1, 1
- MetaCyc:methylglyoxal degradation VIII: 1, 1
- MetaCyc:glycine betaine biosynthesis III (plants): 1, 1
- MetaCyc:selenate reduction: 1, 4
- Carotenoid biosynthesis: 1, 1
- MetaCyc:nonaprenyl diphosphate biosynthesis I: 1, 2
- MetaCyc:nonaprenyl diphosphate biosynthesis II: 1, 2
- MetaCyc:putrescine biosynthesis III: 1, 1
- MetaCyc:salicylate biosynthesis I: 1, 2
- MetaCyc:salicylate biosynthesis II: 1, 2
- MetaCyc:pyrimidine nucleobases salvage I: 1, 1
- MetaCyc:putrescine biosynthesis II: 1, 2
- MetaCyc:acetyl-CoA biosynthesis from citrate: 1, 0
- MetaCyc:sulfite oxidation IV (sulfite oxidase): 1, 0
- Benzoate degradation: 1, 0
- Degradation of aromatic compounds: 1, 0
- Dioxin degradation: 1, 0
- Xylene degradation: 1, 0
- MetaCyc:L-glutamate degradation I: 1, 1
- Tryptophan metabolism: 1, 2
- MetaCyc:monoterpene biosynthesis: 1, 1
- MetaCyc:NADH repair (eukaryotes): 1, 1
- MetaCyc:NADPH repair (eukaryotes): 1, 1
- MetaCyc:S-adenosyl-L-methionine biosynthesis: 1, 2
- MetaCyc:ethene biosynthesis I (plants): 1, 2
- MetaCyc:adenine and adenosine salvage VI: 1, 7
- MetaCyc:guanosine nucleotides degradation I: 1, 3
- MetaCyc:guanosine nucleotides degradation II: 1, 3
- MetaCyc:hexaprenyl diphosphate biosynthesis: 1, 13
- MetaCyc:heptaprenyl diphosphate biosynthesis: 1, 13
- MetaCyc:plastoquinol-9 biosynthesis I: 1, 1
- MetaCyc:octaprenyl diphosphate biosynthesis: 1, 13
- MetaCyc:pyrimidine deoxyribonucleotides dephosphorylation: 1, 0
- MetaCyc:pyrimidine ribonucleosides salvage II: 1, 2
- MetaCyc:urea degradation II: 1, 1
- MetaCyc:GDP-L-fucose biosynthesis I (from GDP-D-mannose): 1, 3
- MetaCyc:L-asparagine degradation I: 1, 8
- MetaCyc:guanine and guanosine salvage III: 1, 0
- MetaCyc:4-aminobutanoate degradation IV: 1, 3
- Tyrosine metabolism: 1, 3
- MetaCyc:cyanide degradation: 1, 2
- MetaCyc:D-mannose degradation I: 1, 2
- MetaCyc:mannitol biosynthesis: 1, 2
- MetaCyc:mannitol degradation II: 1, 2
- MetaCyc:glycerol degradation I: 1, 2
- MetaCyc:L-serine biosynthesis II: 1, 2
- MetaCyc:glycine biosynthesis: 1, 2

Biomass reaction BiomassRxn (biomass): 5 H2O, water + 10 Adenosine 5-triphosphate + Nicotinamide adenine dinucleotide + 6 Nicotinamide adenine dinucleotide phosphate - reduced + 2.5 O2, oxygen + Glucose + 5 H+, proton + Pigments + Proteins + Lipid + Starch, X+5 glucose units + Secondary metabolites and precursors prod. in chloroplast + Nucleotides lump metabolite => 5 Nicotinamide adenine dinucleotide phosphate + 10 Adenosine 5-diphosphate + 10 Orthophosphate

Biomass reaction PigmentPool (biomass): 0.1305 beta-Carotene + [PR010401] Chlorophyll_a + 0.3212 [PR010401] Chlorophyll_b + 0.0112 Zeaxanthin + 0.0112 Antheraxanthin + 0.1497 Lutein + 0.0596 neoxanthin + 0.0112 Violaxanthin + 0.1 epsilon-Carotene + 0.1 7,8-Dihydro-beta-carotene + 0.1 (3Z)-Phytochromobilin => Pigments